Exchange/demand reaction in Helicobacter pylori GAM210Bi
Subsystem of AGORA2 Helicobacter pylori GAM210Bi, a genome-scale metabolic model of Helicobacter pylori GAM210Bi, version 2.01. It holds 129 reactions and 105 genes.
Reactions are grouped by the subsystem they have in other AGORA2 strains.

- ATP + H2O → ADP + H+ + phosphate in the cytoplasm. Demand for ATP, Cytosolic, no gene assigned.
- → DNA replication in the cytoplasm. DNA replication, encoded by unknown genes and (WP_001940587.1 or HMPREF1404_RS05845) and unknown genes and HMPREF1404_RS06640 and unknown genes and HMPREF1404_RS07930 and unknown gene and HMPREF1404_RS06400 and (WP_001940717.1 or HMPREF1404_RS06635) and unknown genes and (HMPREF1404_RS07050 or WP_001940785.1) and HMPREF1404_RS03560 and unknown genes and HMPREF1404_RS08440 and unknown gene and (WP_000482445.1 or HMPREF1404_RS05165) and HMPREF1404_RS06065 and (HMPREF1404_RS10150 or HMPREF1404_RS10160 or HMPREF1404_RS07555 or WP_001940876.1).
- → Protein biosynthesis in the cytoplasm. Protein biosynthesis, encoded by HMPREF1404_RS04890 and HMPREF1404_RS05445 and HMPREF1404_RS04100 and HMPREF1404_RS08870 and HMPREF1404_RS06300 and HMPREF1404_RS03310 and HMPREF1404_RS06680 and HMPREF1404_RS04885 and HMPREF1404_RS05410 and HMPREF1404_RS05170 and HMPREF1404_RS05540 and HMPREF1404_RS10035 and unknown gene and HMPREF1404_RS0102370 and unknown gene and HMPREF1404_RS05450 and HMPREF1404_RS05645 and HMPREF1404_RS05140 and HMPREF1404_RS07360 and HMPREF1404_RS09145 and HMPREF1404_RS05505 and HMPREF1404_RS04935 and HMPREF1404_RS04910 and HMPREF1404_RS09125 and HMPREF1404_RS07390 and HMPREF1404_RS02995 and HMPREF1404_RS05415 and (WP_001941006.1 or HMPREF1404_RS08400) and HMPREF1404_RS06470 and HMPREF1404_RS08165 and HMPREF1404_RS06735 and HMPREF1404_RS05530 and HMPREF1404_RS10085 and HMPREF1404_RS05480 and HMPREF1404_RS05495 and HMPREF1404_RS02610 and HMPREF1404_RS04865 and HMPREF1404_RS05475 and HMPREF1404_RS03295 and HMPREF1404_RS04635 and HMPREF1404_RS02875 and HMPREF1404_RS09430 and HMPREF1404_RS05420 and HMPREF1404_RS05520 and HMPREF1404_RS07395 and HMPREF1404_RS05490 and HMPREF1404_RS04855 and HMPREF1404_RS05510 and HMPREF1404_RS05465 and HMPREF1404_RS10100 and HMPREF1404_RS04905 and HMPREF1404_RS06700 and HMPREF1404_RS03640 and HMPREF1404_RS05400 and HMPREF1404_RS09155 and HMPREF1404_RS07920 and HMPREF1404_RS05535 and HMPREF1404_RS05500 and HMPREF1404_RS03710 and HMPREF1404_RS03305 and HMPREF1404_RS05210 and HMPREF1404_RS04900 and HMPREF1404_RS04210 and HMPREF1404_RS05515 and unknown gene and HMPREF1404_RS05525 and HMPREF1404_RS08955 and HMPREF1404_RS05425 and HMPREF1404_RS05485 and HMPREF1404_RS04105 and HMPREF1404_RS05455 and HMPREF1404_RS05460 and (HMPREF1404_RS08715 or WP_001941057.1) and HMPREF1404_RS05160 and HMPREF1404_RS06580 and HMPREF1404_RS05470 and HMPREF1404_RS03635.
- → RNA transcription in the cytoplasm. RNA transcription, encoded by (HMPREF1404_RS05665 or WP_001877008.1) and HMPREF1404_RS05405 and HMPREF1404_RS04895 and HMPREF1404_RS07800 and (WP_025453983.1 or HMPREF1404_RS07415) and unknown gene and HMPREF1404_RS04895 and (WP_001940688.1 or HMPREF1404_RS06465) and HMPREF1404_RS09130 and unknown gene and HMPREF1404_RS06130 and unknown genes.
Boundary reactions, cytoplasm, leaves the system: 4-Hydroxy-benzyl alcohol; 5-deoxyribose; 5-Methylthio-D-ribose; S-Adenosyl-4-methylthio-2-oxobutanoate; Sodium; Biotin; 5-Deoxyadenosine; L-homocysteine.
Boundary reactions, cytoplasm, both ways: 4,5-dihydroxy-2,3-pentanedione; Produced biomass; Sulfur.
Boundary reactions, extracellular, both ways: 7-Aminoclonazepam; chenodeoxycholate; Acetate; Acetoacetate; Adenosylcobalamin; 2-Oxoglutarate; L-alanine; L-alanyl-L-aspartate; L-alanyl-L-glutamine; L-alanyl-L-glutamate; L-alanylglycine; L-alanyl-L-histidine; L-alanyl-L-leucine; L-alanyl-L-threonine; 7-Amino Nitrozepam; D-Arabinose; L-arginine; L-asparagine; L-aspartate; Biotin; Butyrate; benzoate; Benzamide; calcium(2+); Cadmium; L-cysteinylglycine; Chloramphenicol; Cholate; Chloride; Carbon dioxide; Co2+; Cu2+; L-cysteine; Clonazepam; deoxycholic acid; glycochenodeoxycholate; Fe2+; Fe3+; Folate; Fumarate; D-Galactose; glycocholate; D-glucose; D-gluconate; L-glutamine; L-glutamate; Glycine; Glycyl-L-asparagine; Glycyl-L-aspartate; glycine betaine; Glycerol; Gly-Cys; Glycyl-L-glutamine; Glycyl-L-glutamate; Glycylleucine; Glycyl-L-methionine; Glycylphenylalanine; Glycylproline; Glycyl-L-tyrosine; proton; Water; Hydrogen sulfide; Hg2+; L-histidine; Hypoxanthine; L-isoleucine; potassium; L-lactate; L-leucine; L-lysine; L-malate; D-Methionine; L-methionine; L-methionyl-L-alanine; L-methionine-R-sulfoxide; L-Methionine Sulfoxide; magnesium; Mn2+; Menaquinone 8; Sodium; Nicotinate; Nicotinamide; Nitrosochloramphenicol; Ammonium; nickel; Nitrite; Nitrazepam, Benzalin, Neozepam; O2; Lead; L-phenylalanine; Protoheme; hydrogenphosphate; Pimelate; (R)-Pantothenate; Diphosphate; L-proline; Putrescine; Pyridoxal; Pyridoxine; Pyruvate; Riboflavin; L-serine; sulfate; Spermidine; Succinate; Taurine; taurocholate; taurochenodeoxycholate; Taurodeoxycholic acid; Thiamin; Thymidine; Urea; L-valine; Zinc.